Anthocyanin biosynthesis in Lactiplantibacillus plantarum subsp. plantarum
Subsystem of Lactobacillus plantarum subsp. plantarum strain wikim18 (Tjmoutinho/Lactobacillus), a genome-scale metabolic model of Lactiplantibacillus plantarum subsp. plantarum. It holds 6 reactions and 2 genes.
The model file names no subsystems; reactions are grouped by the subsystem or pathway that their identifiers have in BiGG, VMH, KEGG or MetaCyc, so a group may be only a fragment of its pathway.

1. hydroxycinnamoyl-CoA:anthocyanidin 3,5-diglucoside 5-O-glucoside-6'''-O-hydroxycinnamoyltransferase (rxn07670_c), EC 2.3.1.153
   4-Coumaroyl-CoA + Pelargonin <=> CoA + Pelargonidin 3-O-beta-D-glucoside 5-O-(6-coumaroyl-beta-D-glucoside)  (cytosol)
   Genes: 337330_._6_._peg_._2472 or 337330_._6_._peg_._2473

2. hydroxycinnamoyl-CoA:anthocyanidin 3,5-diglucoside 5-O-glucoside-6'''-O-hydroxycinnamoyltransferase (rxn07721_c), EC 2.3.1.153
   Caffeoyl-CoA + Cyanin <=> CoA + Cyanidin 3-glucoside 5-caffeoylglucoside  (cytosol)
   Genes: 337330_._6_._peg_._2472 or 337330_._6_._peg_._2473

3. hydroxycinnamoyl-CoA:anthocyanidin 3,5-diglucoside 5-O-glucoside-6'''-O-hydroxycinnamoyltransferase (rxn07734_c), EC 2.3.1.153
   Caffeoyl-CoA + Delphin <=> CoA + Delphinidin 3-glucoside 5-caffoyl-glucoside  (cytosol)
   Genes: 337330_._6_._peg_._2472 or 337330_._6_._peg_._2473

4. hydroxycinnamoyl-CoA:anthocyanidin 3,5-diglucoside 5-O-glucoside-6'''-O-hydroxycinnamoyltransferase (rxn07673_c), EC 2.3.1.153
   4-Coumaroyl-CoA + Delphin <=> CoA + Delphinidin 3-O-beta-D-glucoside 5-O-(6-coumaroyl-beta-D-glucoside)  (cytosol)
   Genes: 337330_._6_._peg_._2472 or 337330_._6_._peg_._2473

5. hydroxycinnamoyl-CoA:anthocyanidin 3,5-diglucoside 5-O-glucoside-6'''-O-hydroxycinnamoyltransferase (rxn07720_c), EC 2.3.1.153
   Caffeoyl-CoA + Pelargonin <=> CoA + Pelargonidin 3-glucoside 5-caffeoylglucoside  (cytosol)
   Genes: 337330_._6_._peg_._2472 or 337330_._6_._peg_._2473

6. hydroxycinnamoyl-CoA:anthocyanidin 3,5-diglucoside 5-O-glucoside-6'''-O-hydroxycinnamoyltransferase (rxn07672_c), EC 2.3.1.153
   4-Coumaroyl-CoA + Cyanin <=> CoA + Cyanidin 3-O-beta-D-glucoside 5-O-(6-coumaroyl-beta-D-glucoside)  (cytosol)
   Genes: 337330_._6_._peg_._2472 or 337330_._6_._peg_._2473

Genes: 337330_._6_._peg_._2472, 337330_._6_._peg_._2473